One subsystem of Lactobacillus reuteri strain 105c (Tjmoutinho/Lactobacillus), a genome-scale metabolic model of Limosilactobacillus reuteri: 13 reactions and 2 genes.
The model file names no subsystems; reactions are grouped by the subsystem or pathway that their identifiers have in BiGG, VMH, KEGG or MetaCyc, so a group may be only a fragment of its pathway.

reaction | equation | compartment | EC | gene rule | PMID
(S)-3-Hydroxyhexadecanoyl-CoA:NAD+ oxidoreductase | NAD + (S)-3-Hydroxyhexadecanoyl-CoA ⇌ NADH + H+ + 3-Oxopalmitoyl-CoA | cytosol | 1.1.1.211, 1.1.1.35 | 1598_._342_._peg_._658 or 1598_._342_._peg_._658 | -
myristoyl-CoA:acetylCoA C-myristoyltransferase | Acetyl-CoA + Myristoyl-CoA ⇌ CoA + 3-Oxopalmitoyl-CoA | cytosol | 2.3.1.155, 2.3.1.16 | 1598_._342_._peg_._1756 | -
Hexanoyl-CoA:acetyl-CoA C-acyltransferase | Acetyl-CoA + Hexanoyl-CoA ⇌ CoA + 3-Oxooctanoyl-CoA | cytosol | 2.3.1.16 | 1598_._342_._peg_._1756 | -
(S)-Hydroxyoctanoyl-CoA:NAD+ oxidoreductase | NAD + (S)-Hydroxyoctanoyl-CoA ⇌ NADH + H+ + 3-Oxooctanoyl-CoA | cytosol | 1.1.1.211, 1.1.1.35 | 1598_._342_._peg_._658 or 1598_._342_._peg_._658 | -
(S)-3-Hydroxytetradecanoyl-CoA:NAD+ oxidoreductase | NAD + (S)-3-Hydroxytetradecanoyl-CoA ⇌ NADH + H+ + 3-Oxotetradecanoyl-CoA | cytosol | 1.1.1.211, 1.1.1.35 | 1598_._342_._peg_._658 or 1598_._342_._peg_._658 | -
Lauroyl-CoA:acetyl-CoA C-acyltransferase | Acetyl-CoA + Lauroyl-CoA ⇌ CoA + 3-Oxotetradecanoyl-CoA | cytosol | 2.3.1.16 | 1598_._342_._peg_._1756 | -
(S)-Hydroxydecanoyl-CoA:NAD+ oxidoreductase | NAD + (S)-Hydroxydecanoyl-CoA ⇌ NADH + H+ + 3-Oxodecanoyl-CoA | cytosol | 1.1.1.211, 1.1.1.35 | 1598_._342_._peg_._658 or 1598_._342_._peg_._658 | -
Octanoyl-CoA:acetyl-CoA C-acyltransferase | Acetyl-CoA + Octanoyl-CoA ⇌ CoA + 3-Oxodecanoyl-CoA | cytosol | 2.3.1.16 | 1598_._342_._peg_._1756 | -
Decanoyl-CoA:acetyl-CoA C-acyltransferase | Acetyl-CoA + Decanoyl-CoA ⇌ CoA + 3-Oxododecanoyl-CoA | cytosol | 2.3.1.16 | 1598_._342_._peg_._1756 | -
(S)-3-Hydroxydodecanoyl-CoA:NAD+ oxidoreductase | NAD + (S)-3-Hydroxydodecanoyl-CoA ⇌ NADH + H+ + 3-Oxododecanoyl-CoA | cytosol | 1.1.1.211, 1.1.1.35 | 1598_._342_._peg_._658 or 1598_._342_._peg_._658 | -
(3S)-3-Hydroxyacyl-CoA:NAD+ oxidoreductase | NAD + (S)-3-Hydroxyacyl-CoA ⇌ NADH + H+ + 3-Oxoacyl-CoA | cytosol | 1.1.1.-, 1.1.1.211, 1.1.1.35 | 1598_._342_._peg_._658 | -
(S)-Hydroxyhexanoyl-CoA:NAD+ oxidoreductase | NAD + (S)-Hydroxyhexanoyl-CoA ⇌ NADH + H+ + 3-Oxohexanoyl-CoA | cytosol | 1.1.1.211, 1.1.1.35 | 1598_._342_._peg_._658 or 1598_._342_._peg_._658 | -
butanoyl-CoA:acetyl-CoA C-butanoyltransferase | Acetyl-CoA + Butyryl-CoA ⇌ CoA + 3-Oxohexanoyl-CoA | cytosol | 2.3.1.16, 2.3.1.9 | 1598_._342_._peg_._1756 or 1598_._342_._peg_._1756 | -

Subsystem: Fatty acid elongation